Cardiolipin Biosynthesis CL(14:0/14:1(9Z)/20:0/22:1(11Z)) (PW008644)

Organism: Saccharomyces cerevisiae S288C
Source: YMDB

Reactions of these enzymes among the pathway's metabolites:
1. CDP-DG(16:0/16:0) + Glycerol 3-phosphate => PGP(16:0/16:0) + hydron + Cytidine monophosphate; enzyme: CDP-diacylglycerol--glycerol-3-phosphate 3-phosphatidyltransferase (PGS1)
2. PGP(16:0/16:0) + water => phosphate + PG(16:0/16:0); enzyme: Phosphatidylglycerophosphatase GEP4, mitochondrial (GEP4)
3. PG(16:0/16:0) + CDP-DG(16:0/16:0) => Cytidine monophosphate + Hydrogen Ion + CL(14:0/14:1(9Z)/20:0/22:1(11Z)); enzyme: Cardiolipin synthase (CRD1)
4. CL(14:0/14:1(9Z)/20:0/22:1(11Z)) => 1-MLCL(0:0/16:0/16:0/16:0); enzyme: Cld1p (N1P9W4)
5. PA(14:0/14:1(9Z)) + Hydrogen Ion + Cytidine triphosphate => Pyrophosphate + CDP-DG(14:0/14:1(9Z)); enzyme: Phosphatidate cytidylyltransferase (CDS1), Phosphatidate cytidylyltransferase, mitochondrial (TAM41)
6. CDP-DG(14:0/14:1(9Z)) + Glycerol 3-phosphate => PGP(16:0/16:0) + Hydrogen Ion + Cytidine monophosphate; enzyme: CDP-diacylglycerol--glycerol-3-phosphate 3-phosphatidyltransferase (PGS1)
7. 2-MLCL(16:0/16:0/16:0/0:0) => CL(14:0/14:1(9Z)/20:0/22:1(11Z)); enzyme: Taz1p (N1NWI7)

Proteins:
Probable 1-acyl-sn-glycerol-3-phosphate acyltransferase (SLC1, YDL052C, P33333); Glycerol-3-phosphate O-acyltransferase 1 (GPT1, YBL011W, P32784); Glycerol-3-phosphate O-acyltransferase 2 (GPT2, YKR067W, P36148); Lysophospholipid acyltransferase (ALE1, YOR175C, Q08548); CDP-diacylglycerol--glycerol-3-phosphate 3-phosphatidyltransferase (PGS1, YCL004W, P25578); Phosphatidate cytidylyltransferase (CDS1, YBR029C, P38221); Cardiolipin synthase (CRD1, YDL142C, Q07560); Lipase 5 (TGL5, YOR081C, Q12043); Lipase 4 (TGL4, YKR089C, P36165); Phosphatidylglycerophosphatase GEP4, mitochondrial (GEP4, YHR100C, P38812); Taz1p (N1NWI7); Cld1p (N1P9W4); Mitochondrial distribution and morphology protein 35 (MDM35, YKL053C-A, O60200); Mitochondrial distribution and morphology protein 10 (MDM10, YAL010C, P18409); Maintenance of mitochondrial morphology protein 1 (MMM1, YLL006W, P41800); Mitochondrial distribution and morphology protein 34 (MDM34, YGL219C, P53083); Phosphatidate cytidylyltransferase, mitochondrial (TAM41, YGR046W, P53230); Protein UPS1, mitochondrial (UPS1, YLR193C, Q05776); Lysophosphatidic acid:oleoyl-CoA acyltransferase 1 (LOA1, YPR139C, Q06508); Mitochondrial distribution and morphology protein 12 (MDM12, YOL009C, Q92328)

Metabolites:
Coenzyme A; Glycerol 3-phosphate; Pyrophosphate; LPA(16:0/0:0); Cytidine triphosphate; Palmityl-CoA; Dihydroxyacetone phosphate; Cytidine monophosphate; NADPH; NADP; hexadec-2-enoyl-CoA; palmitoyl-CoA; hydron; water; phosphate; PA(16:0/16:1(9Z)); CL(14:0/14:1(9Z)/20:0/22:1(11Z)); 1-MLCL(0:0/16:0/16:0/16:0); 2-MLCL(16:0/16:0/16:0/0:0); CDP-DG(14:0/14:1(9Z)); CDP-DG(16:0/16:0); PA(14:0/14:1(9Z)); PGP(16:0/16:0); PG(16:0/16:0); Glycerone phosphate